Folate biosynthesis in Oscillibacter sp. KLE 1728
Subsystem of . (ModelSEED/MicrobiomeNotebooks), a genome-scale metabolic model of Oscillibacter sp. KLE 1728. It holds 7 reactions and 2 genes.
The model file names no subsystems; reactions are grouped by the subsystem or pathway that their identifiers have in BiGG, VMH, KEGG or MetaCyc, so a group may be only a fragment of its pathway.

1. 2,5-Diaminopyrimidine nucleoside triphosphate mutase (rxn03421_c0), EC 3.5.4.16
   2,5-Diaminopyrimidine nucleoside triphosphate <=> 2,5-Diamino-6-(5'-triphosphoryl-3',4'-trihydroxy-2'-oxopentyl)- amino-4-oxopyrimidine  (cytosol)
   Genes: NMLDCG_13505

2. 2-Amino-4-hydroxy-6-(erythro-1,2,3-trihydroxypropyl) dihydropteridine triphosphate phosphohydrolase (alkaline optimum) (rxn03167_c0), EC 3.1.3.1
   3 H2O + 7,8-Dihydroneopterin 3'-triphosphate => 3 Phosphate + 3 H+ + Dihydroneopterin  (cytosol)
   Genes: NMLDCG_09180

3. 2-amino-4-hydroxy-6-(D-erythro-1,2,3-trihydroxypropyl)-7,8-dihydropteridine glycolaldehyde-lyase (rxn02504_c0), EC 4.1.2.25
   Dihydroneopterin => Glycolaldehyde + 6-hydroxymethyl dihydropterin  (cytosol)

4. 2-amino-4-hydroxy-6-hydroxymethyl-7,8-dihydropteridine:4-aminobenzoate 2-amino-4-hydroxydihydropteridine-6-methenyltransferase (rxn02200_c0), EC 2.5.1.15
   ABEE + 6-hydroxymethyl dihydropterin => Dihydropteroate + H2O  (cytosol)

5. 7,8-dihydropteroate:L-glutamate ligase (ADP-forming) (rxn01603_c0), EC 6.3.2.12, 6.3.2.17
   ATP + L-Glutamate + Dihydropteroate => ADP + Phosphate + H+ + Dihydrofolate  (cytosol)

6. chorismate:L-glutamine aminotransferase (rxn01257_c0), EC 2.6.1.85
   L-Glutamine + Chorismate => L-Glutamate + ADC  (cytosol)

7. 4-amino-4-deoxychorismate pyruvate-lyase (rxn03841_c0), EC 4.1.3.38
   ADC => Pyruvate + H+ + ABEE  (cytosol)

Genes: NMLDCG_13505, NMLDCG_09180